One subsystem of AGORA2 Klebsiella pneumoniae 646 1568, a genome-scale metabolic model of Klebsiella pneumoniae 646 1568, version 2.01: 3 reactions and 2 genes.
Reactions are grouped by the subsystem they have in other AGORA2 strains.

- 6,7-dihydrobiopterin + H+ + NADH => NAD+ + 5,6,7,8-tetrahydrobiopterin in the cytoplasm. 6, 7-Dihydropteridine Reductase (EC 1.5.1.34), encoded by J054_RS11540.
- GTP + H2O => 7,8-dihydroneopterin 3-triphosphate(4-) + Formate + H+ in the cytoplasm. GTP Cyclohydrolase I (EC 3.5.4.16), encoded by 1304924.3.4844_1.peg.
- 6,7-dihydrobiopterin + H+ + NADPH => NADP+ + 5,6,7,8-tetrahydrobiopterin in the cytoplasm. NADPH:6, 7-Dihydropteridine Oxidoreductase Ec:1.5.1.34, encoded by J054_RS11540.

Subsystem: Tetrahydrobiopterin metabolism